# Cardiolipin Biosynthesis CL(18:1(11Z)/18:3(6Z,9Z,12Z)/18:3(6Z,9Z,12Z)/22:0) (SMP0081823, PW082839)

Organism: Arabidopsis thaliana
Category: Metabolic

## Summary
Cardiolipin (CL) is an important component of the inner mitochondrial membrane, and it is essential for the optimal function of numerous enzymes that are involved in mitochondrial energy metabolism (Wikipedia). Cardiolipin biosynthesis occurs mainly in the mitochondria. All membrane-localized enzymes are coloured dark green in the image. First, dihydroxyacetone phosphate (or glycerone phosphate) from glycolysis is used by the chloroplastic enzyme glycerol-3-phosphate dehydrogenase [NAD(+)] to synthesize sn-glycerol 3-phosphate. Second, the mitochondrial enzyme glycerol-3-phosphate acyltransferase esterifies an acyl-group to the sn-1 position of sn-glycerol 3-phosphate to form 1-acyl-sn-glycerol 3-phosphate (lysophosphatidic acid or LPA). Third, the enzyme 1-acyl-sn-glycerol-3-phosphate acyltransferase converts LPA into phosphatidic acid (PA or 1,2-diacyl-sn-glycerol 3-phosphate) by esterifying an acyl-group to the sn-2 position of the glycerol backbone. PA is then transferred to the inner mitochondrial membrane to continue cardiolipin synthesis. Fourth, magnesium-dependent phosphatidate cytidylyltransferase catalyzes the conversion of PA into CDP-diacylglycerol. Fifth, CDP-diacylglycerol--glycerol-3-phosphate 3-phosphatidyltransferase synthesizes phosphatidylglycerophosphate (PGP). Sixth, phosphatidylglycerophosphatase and protein-tyrosine phosphatase dephosphorylates PGP to form phosphatidylglycerol (PG). Last, cardiolipin synthase catalyzes the synthesis of cardiolipin by transferring a phosphatidyl group from a second CDP-diacylglycerol to PG. It requires a divalent metal cation cofactor.

## Steps
1. NADH + Dihydroxyacetone phosphate + Hydrogen Ion => NAD + Glycerol 3-phosphate; catalysed by Glycerol-3-phosphate dehydrogenase [NAD(+)], chloroplastic (DHAPRD)
2. Glycerol 3-phosphate + cis-Vaccenoyl-CoA => Coenzyme A + LPA(18:1(11Z)/0:0); catalysed by glycerol-3-phosphate acyltransferase 1 (GPAT1)
3. gamma-Linolenoyl-CoA + LPA(18:1(11Z)/0:0) => Coenzyme A + PA(18:1(11Z)/18:3(6Z,9Z,12Z)); catalysed by 1-acyl-sn-glycerol-3-phosphate acyltransferase 3 (LPAT3)
4. Transport: PA(18:1(11Z)/18:3(6Z,9Z,12Z)) [Mitochondrial Outer Membrane] => PA(18:1(11Z)/18:3(6Z,9Z,12Z)) [Mitochondrial Inner Membrane]
5. PA(18:1(11Z)/18:3(6Z,9Z,12Z)) + Cytidine triphosphate => Pyrophosphate + CDP-DG(18:1(11Z)/18:3(6Z,9Z,12Z)); catalysed by Phosphatidate cytidylyltransferase 1 (CDS1); EC 2.7.7.41
6. CDP-DG(18:1(11Z)/18:3(6Z,9Z,12Z)) + Glycerol 3-phosphate => PGP(18:1(11Z)/18:3(6Z,9Z,12Z)) + Cytidine monophosphate; catalysed by CDP-diacylglycerol--glycerol-3-phosphate 3-phosphatidyltransferase 1, chloroplastic (PGP1); EC 2.7.8.5
7. PGP(18:1(11Z)/18:3(6Z,9Z,12Z)) + Water => PG(18:1(11Z)/18:3(6Z,9Z,12Z)) + Phosphate; catalysed by Putative dual specificity protein phosphatase DSP8 (AT2G35680)
8. PG(18:1(11Z)/18:3(6Z,9Z,12Z)) + CDP-DG(18:3(6Z,9Z,12Z)/22:0) => Cytidine monophosphate + CL(18:1(11Z)/18:3(6Z,9Z,12Z)/18:3(6Z,9Z,12Z)/22:0); catalysed by Cardiolipin synthase (CMP-forming), mitochondrial (CLS)

## Linked pathways
Glycolysis via Dihydroxyacetone phosphate

## Proteins
Cardiolipin synthase (CMP-forming), mitochondrial (CLS, Q93YW7); Phosphatidate cytidylyltransferase 1 (CDS1, O04928); 1-acyl-sn-glycerol-3-phosphate acyltransferase 3 (LPAT3, Q9SYC8); Putative dual specificity protein phosphatase DSP8 (AT2G35680, Q9ZQP1); glycerol-3-phosphate acyltransferase 1 (GPAT1, Q9SHJ5); CDP-diacylglycerol--glycerol-3-phosphate 3-phosphatidyltransferase 1, chloroplastic (PGP1, O80952); Glycerol-3-phosphate dehydrogenase [NAD(+)] 1, chloroplastic (DHAPRD, Q9SCX9)

## Metabolites
CDP-DG(18:1(11Z)/18:3(6Z,9Z,12Z)); CDP-DG(18:3(6Z,9Z,12Z)/22:0); CL(18:1(11Z)/18:3(6Z,9Z,12Z)/18:3(6Z,9Z,12Z)/22:0); Coenzyme A; Cytidine monophosphate; Cytidine triphosphate; Dihydroxyacetone phosphate; Glycerol 3-phosphate; Hydrogen Ion; LPA(18:1(11Z)/0:0); NAD; NADH; PA(18:1(11Z)/18:3(6Z,9Z,12Z)); PG(18:1(11Z)/18:3(6Z,9Z,12Z)); PGP(18:1(11Z)/18:3(6Z,9Z,12Z)); Phosphate; Pyrophosphate; Water; cis-Vaccenoyl-CoA; gamma-Linolenoyl-CoA